hypotaurine degradation in an organism or community that the file does not name
Subsystem of filtered-Reactions.tbl (DriesClose/Validation-PaRMMoSaHN), a genome-scale metabolic model of an organism or community that the file does not name. It holds 25 reactions and 2 genes.

reaction | equation | compartment | EC | gene rule | PMID
2,5-dioxopentanoate:NADP+ 5-oxidoreductase | H2O + NADP + 2,5-Dioxopentanoate <=> 2 H+ + 2-Oxoglutarate + NADPH | cytosol | 1.2.1.3, 1.1.1.70 | KMAKEL_18435 or KMAKEL_18440 | -
Acetaldehyde:NAD+ oxidoreductase | H2O + NAD + Acetaldehyde => 2 H+ + NADH + Acetate | cytosol | 1.2.1.3, 1.1.1.70 | KMAKEL_18435 or KMAKEL_18440 | -
3-aminopropanal:NAD+ oxidoreductase | 2 H+ + NADH + beta-Alanine <=> H2O + NAD + 3-Aminopropanal | cytosol | 1.2.1.3, 1.1.1.70 | KMAKEL_18435 or KMAKEL_18440 | -
D-Glyceraldehyde:NAD+ oxidoreductase | H2O + NAD + D-Glyceraldehyde => 2 H+ + NADH + Glycerate | cytosol | 1.2.1.3, 1.1.1.70 | KMAKEL_18435 or KMAKEL_18440 | -
4-Aminobutyraldehyde:NAD+ oxidoreductase | H2O + NADP + 4-Aminobutanal => 2 H+ + NADPH + GABA | cytosol | 1.2.1.3, 1.1.1.70 | KMAKEL_18435 or KMAKEL_18440 | -
4-aminobutanal:NAD+ 1-oxidoreductase | H2O + NAD + 4-Aminobutanal => 2 H+ + NADH + GABA | cytosol | 1.2.1.3, 1.1.1.70 | KMAKEL_18435 or KMAKEL_18440 | -
Indole-3-acetaldehyde:NAD+ oxidoreductase | H2O + NAD + Indoleacetaldehyde <=> 2 H+ + NADH + Indoleacetate | cytosol | 1.2.1.3, 1.1.1.70 | KMAKEL_18435 or KMAKEL_18440 | -
2-Propyn-1-al:NAD+ oxidoreductase | H2O + NAD + 2-Propyn-1-al <=> 2 H+ + NADH + Propynoate | cytosol | 1.2.1.3, 1.1.1.70 | KMAKEL_18435 or KMAKEL_18440 | -
D-Glucuronolactone:NAD+ oxidoreductase | 2 H2O + NAD + Glucurone => 3 H+ + NADH + D-Glucarate | cytosol | 1.2.1.3, 1.1.1.70 | KMAKEL_18435 or KMAKEL_18440 | -
4-Trimethylammoniobutanal:NAD+ 1-oxidoreductase | H2O + NAD + 4-Trimethylammoniobutanal <=> 2 H+ + NADH + gamma-butyrobetaine | cytosol | 1.2.1.3, 1.1.1.70 | KMAKEL_18435 or KMAKEL_18440 | -
3,4-Dihydroxyphenylacetaldehyde:NAD+ oxidoreductase | H2O + NAD + Protocatechuatealdehyde <=> 2 H+ + NADH + Homoprotocatechuate | cytosol | 1.2.1.3, 1.1.1.70 | KMAKEL_18435 or KMAKEL_18440 | -
(S)-Methylmalonate semialdehyde:NAD+ oxidoreductase | H2O + NAD + 3-Oxo-2-methylpropanoate <=> 2 H+ + NADH + Methylmalonate | cytosol | 1.2.1.3, 1.1.1.70 | KMAKEL_18435 or KMAKEL_18440 | -
Imidazole acetaldehyde:NAD+ oxidoreductase | H2O + NAD + Imidazole acetaldehyde <=> 2 H+ + NADH + 4-Imidazoleacetate | cytosol | 1.2.1.3, 1.1.1.70 | KMAKEL_18435 or KMAKEL_18440 | -
3alpha,7alpha-Dihydroxy-5beta-cholestan-26-al:NAD+ oxidoreductase | H2O + NAD + 3alpha,7alpha-Dihydroxy-5beta-cholestan-26-al <=> 2 H+ + NADH + 3alpha,7alpha-Dihydroxy-5beta-cholestanate | cytosol | 1.2.1.3, 1.1.1.70 | KMAKEL_18435 or KMAKEL_18440 | -
3,4-Dihydroxymandelaldehyde:NAD+ oxidoreductase | H2O + NAD + 3,4-Dihydroxymandelaldehyde <=> 2 H+ + NADH + Dihydroxymandelic acid | cytosol | 1.2.1.3, 1.1.1.70 | KMAKEL_18435 or KMAKEL_18440 | -
3-Methoxy-4-hydroxyphenylglycolaldehyde:NAD+ oxidoreductase | H2O + NAD + 3-Methoxy-4-hydroxyphenylglycolaldehyde <=> 2 H+ + NADH + Vanillylmandelic acid | cytosol | 1.2.1.3, 1.1.1.70 | KMAKEL_18435 or KMAKEL_18440 | -
5-Hydroxyindoleacetaldehyde:NAD+ oxidoreductase | H2O + NAD + 5-Hydroxyindoleacetaldehyde <=> 2 H+ + NADH + 5-Hydroxyindoleacetate | cytosol | 1.2.1.3, 1.1.1.70 | KMAKEL_18435 or KMAKEL_18440 | -
N4-Acetylaminobutanal:NAD+ oxidoreductase | H2O + NAD + N4-Acetylaminobutanal <=> 2 H+ + NADH + 4-Acetamidobutanoate | cytosol | 1.2.1.3, 1.1.1.70 | KMAKEL_18435 or KMAKEL_18440 | -
Chloroacetaldehyde:NAD+ oxidoreductase | H2O + NAD + 2-Chloroethanal <=> 2 H+ + NADH + Chloroacetic acid | cytosol | 1.2.1.3, 1.1.1.70 | KMAKEL_18435 or KMAKEL_18440 | -
Aldehyde:NAD+ oxidoreductase | H2O + NAD + Perillaldehyde <=> 2 H+ + NADH + Perillic acid | cytosol | 1.2.1.3, 1.1.1.70 | KMAKEL_18435 or KMAKEL_18440 | -
1-octanal dehydrogenase (NAD+) | H2O + NAD + octanal <=> 2 H+ + NADH + octanoate | cytosol | 1.2.1.3, 1.1.1.70 | KMAKEL_18435 or KMAKEL_18440 | -
fatty aldehyde dehydrogenase | H2O + NAD + 1-Octanal <=> 2 H+ + NADH + octanoate | cytosol | 1.2.1.3, 1.1.1.70 | KMAKEL_18435 or KMAKEL_18440 | -
aldehyde dehydrogenase, putative / antiquitin, putative | H2O + NADP + Acetaldehyde => 2 H+ + NADPH + Acetate | cytosol | 1.2.1.3, 1.1.1.70 | KMAKEL_18435 or KMAKEL_18440 | -
3-Butyn-1-al:NAD+ oxidoreductase | H2O + NAD + 3-Butyn-1-al <=> 2 H+ + NADH + 3-Butynoate | cytosol | 1.2.1.3, 1.1.1.70 | KMAKEL_18435 or KMAKEL_18440 | -
ALDEHYDE DEHYDROGENASE | H2O + NAD + 2-Oxopropanal => Pyruvate + 2 H+ + NADH | cytosol | 1.2.1.3, 1.1.1.70 | KMAKEL_18435 or KMAKEL_18440 | -

Genes: KMAKEL_18435, KMAKEL_18440